# Fatty acid metabolism - Purpureocillium lilacinum
KEGG pathway plj01212
Organism: Purpureocillium lilacinum (Eukaryotes > Fungi > Ascomycetes > Sordariomycetes)
Genes are placed on KEGG's reference pathway by orthology. The organism may not use every step.
Class: Pathway map

[Fatty acid biosynthesis, elongation (module M00083, complete in this genome)]
Step 1: Acetyl-[acyl-carrier protein] + Malonyl-[acyl-carrier protein] => Acetoacetyl-[acp]. Acetyl-[acyl-carrier protein] + Malonyl-[acyl-carrier protein] <=> Acetoacetyl-[acp] + CO2 + Acyl-carrier protein (R04355, EC 2.3.1.179, 2.3.1.86). Catalysed by fatty acid synthase subunit alpha, fungi type: PLICBS_001136 (28882838); 3-oxoacyl-[acyl-carrier-protein] synthase II: PLICBS_003052 (28887827).
Step 2: Acetoacetyl-[acp] => (3R)-3-Hydroxybutanoyl-[acyl-carrier protein]. (3R)-3-Hydroxybutanoyl-[acyl-carrier protein] + NADP+ <=> Acetoacetyl-[acp] + NADPH + H+ (R04533, EC 1.1.1.100, 2.3.1.86). Catalysed by 3-oxoacyl-[acyl-carrier protein] reductase: PLICBS_001770 (28882179), PLICBS_003270 (28888058), PLICBS_008704 (28889883), PLICBS_009895 (28893141), PLICBS_006711 (28893223), PLICBS_000030 (90642455); fatty acid synthase subunit alpha, fungi type: PLICBS_001136.
Step 3: (3R)-3-Hydroxybutanoyl-[acyl-carrier protein] => But-2-enoyl-[acyl-carrier protein]. (3R)-3-Hydroxybutanoyl-[acyl-carrier protein] <=> But-2-enoyl-[acyl-carrier protein] + H2O (R04428, EC 2.3.1.86). Catalysed by fatty acid synthase subunit beta, fungi type: PLICBS_001137 (28882836).
Step 4: But-2-enoyl-[acyl-carrier protein] => Butyryl-[acp]. Butyryl-[acp] + NADP+ <=> But-2-enoyl-[acyl-carrier protein] + NADPH + H+ (R04430, EC 2.3.1.86, 1.3.1.-). Catalysed by fatty acid synthase subunit beta, fungi type: PLICBS_001137; mitochondrial enoyl-[acyl-carrier protein] reductase / trans-2-enoyl-CoA reductase: PLICBS_001554 (28882411).
Step 5: Butyryl-[acp] + Malonyl-[acyl-carrier protein] => 3-Oxohexanoyl-[acp]. Butyryl-[acp] + Malonyl-[acyl-carrier protein] <=> 3-Oxohexanoyl-[acp] + CO2 + Acyl-carrier protein (R04952, EC 2.3.1.179, 2.3.1.86). Catalysed by fatty acid synthase subunit alpha, fungi type: PLICBS_001136; 3-oxoacyl-[acyl-carrier-protein] synthase II: PLICBS_003052.
Step 6: 3-Oxohexanoyl-[acp] => (3R)-3-Hydroxyhexanoyl-[acyl-carrier protein]. (3R)-3-Hydroxyhexanoyl-[acyl-carrier protein] + NADP+ <=> 3-Oxohexanoyl-[acp] + NADPH + H+ (R04953, EC 1.1.1.100, 2.3.1.86). Catalysed by 3-oxoacyl-[acyl-carrier protein] reductase: PLICBS_001770, PLICBS_003270, PLICBS_008704, PLICBS_009895, PLICBS_006711, PLICBS_000030; fatty acid synthase subunit alpha, fungi type: PLICBS_001136.
Step 7: (3R)-3-Hydroxyhexanoyl-[acyl-carrier protein] => trans-Hex-2-enoyl-[acp]. (3R)-3-Hydroxyhexanoyl-[acyl-carrier protein] <=> trans-Hex-2-enoyl-[acp] + H2O (R04954, EC 2.3.1.86). Catalysed by fatty acid synthase subunit beta, fungi type: PLICBS_001137.
Step 8: trans-Hex-2-enoyl-[acp] => Hexanoyl-[acp]. Hexanoyl-[acp] + NADP+ <=> trans-Hex-2-enoyl-[acp] + NADPH + H+ (R04956, EC 2.3.1.86, 1.3.1.-). Catalysed by fatty acid synthase subunit beta, fungi type: PLICBS_001137; mitochondrial enoyl-[acyl-carrier protein] reductase / trans-2-enoyl-CoA reductase: PLICBS_001554.
Step 9: Hexanoyl-[acp] + Malonyl-[acyl-carrier protein] => 3-Oxooctanoyl-[acp]. Hexanoyl-[acp] + Malonyl-[acyl-carrier protein] <=> 3-Oxooctanoyl-[acp] + CO2 + Acyl-carrier protein (R04957, EC 2.3.1.179, 2.3.1.86). Catalysed by fatty acid synthase subunit alpha, fungi type: PLICBS_001136; 3-oxoacyl-[acyl-carrier-protein] synthase II: PLICBS_003052.
Step 10: 3-Oxooctanoyl-[acp] => (3R)-3-Hydroxyoctanoyl-[acyl-carrier protein]. (3R)-3-Hydroxyoctanoyl-[acyl-carrier protein] + NADP+ <=> 3-Oxooctanoyl-[acp] + NADPH + H+ (R04536, EC 1.1.1.100, 2.3.1.86). Catalysed by 3-oxoacyl-[acyl-carrier protein] reductase: PLICBS_001770, PLICBS_003270, PLICBS_008704, PLICBS_009895, PLICBS_006711, PLICBS_000030; fatty acid synthase subunit alpha, fungi type: PLICBS_001136.
Step 11: (3R)-3-Hydroxyoctanoyl-[acyl-carrier protein] => trans-Oct-2-enoyl-[acp]. (3R)-3-Hydroxyoctanoyl-[acyl-carrier protein] <=> trans-Oct-2-enoyl-[acp] + H2O (R04537, EC 2.3.1.86). Catalysed by fatty acid synthase subunit beta, fungi type: PLICBS_001137.
Step 12: trans-Oct-2-enoyl-[acp] => Octanoyl-[acp]. Octanoyl-[acp] + NADP+ <=> trans-Oct-2-enoyl-[acp] + NADPH + H+ (R04959, EC 2.3.1.86, 1.3.1.-). Catalysed by fatty acid synthase subunit beta, fungi type: PLICBS_001137; mitochondrial enoyl-[acyl-carrier protein] reductase / trans-2-enoyl-CoA reductase: PLICBS_001554.
Step 13: Octanoyl-[acp] + Malonyl-[acyl-carrier protein] => 3-Oxodecanoyl-[acp]. Octanoyl-[acp] + Malonyl-[acyl-carrier protein] <=> 3-Oxodecanoyl-[acp] + CO2 + Acyl-carrier protein (R04960, EC 2.3.1.179, 2.3.1.86). Catalysed by fatty acid synthase subunit alpha, fungi type: PLICBS_001136; 3-oxoacyl-[acyl-carrier-protein] synthase II: PLICBS_003052.
Step 14: 3-Oxodecanoyl-[acp] => (3R)-3-Hydroxydecanoyl-[acyl-carrier protein]. (3R)-3-Hydroxydecanoyl-[acyl-carrier protein] + NADP+ <=> 3-Oxodecanoyl-[acp] + NADPH (R04534, EC 1.1.1.100, 2.3.1.86). Catalysed by 3-oxoacyl-[acyl-carrier protein] reductase: PLICBS_001770, PLICBS_003270, PLICBS_008704, PLICBS_009895, PLICBS_006711, PLICBS_000030; fatty acid synthase subunit alpha, fungi type: PLICBS_001136.
Step 15: (3R)-3-Hydroxydecanoyl-[acyl-carrier protein] => trans-Dec-2-enoyl-[acp]. (3R)-3-Hydroxydecanoyl-[acyl-carrier protein] <=> trans-Dec-2-enoyl-[acp] + H2O (R04535, EC 2.3.1.86). Catalysed by fatty acid synthase subunit beta, fungi type: PLICBS_001137.
Step 16: trans-Dec-2-enoyl-[acp] => Decanoyl-[acp]. Decanoyl-[acp] + NADP+ <=> trans-Dec-2-enoyl-[acp] + NADPH + H+ (R04962, EC 2.3.1.86, 1.3.1.-). Catalysed by fatty acid synthase subunit beta, fungi type: PLICBS_001137; mitochondrial enoyl-[acyl-carrier protein] reductase / trans-2-enoyl-CoA reductase: PLICBS_001554.
Step 17: Decanoyl-[acp] + Malonyl-[acyl-carrier protein] => 3-Oxododecanoyl-[acp]. Decanoyl-[acp] + Malonyl-[acyl-carrier protein] <=> 3-Oxododecanoyl-[acp] + CO2 + Acyl-carrier protein (R04963, EC 2.3.1.179, 2.3.1.86). Catalysed by fatty acid synthase subunit alpha, fungi type: PLICBS_001136; 3-oxoacyl-[acyl-carrier-protein] synthase II: PLICBS_003052.
Step 18: 3-Oxododecanoyl-[acp] => (3R)-3-Hydroxydodecanoyl-[acyl-carrier protein]. (3R)-3-Hydroxydodecanoyl-[acyl-carrier protein] + NADP+ <=> 3-Oxododecanoyl-[acp] + NADPH + H+ (R04964, EC 1.1.1.100, 2.3.1.86). Catalysed by 3-oxoacyl-[acyl-carrier protein] reductase: PLICBS_001770, PLICBS_003270, PLICBS_008704, PLICBS_009895, PLICBS_006711, PLICBS_000030; fatty acid synthase subunit alpha, fungi type: PLICBS_001136.
Step 19: (3R)-3-Hydroxydodecanoyl-[acyl-carrier protein] => trans-Dodec-2-enoyl-[acp]. (3R)-3-Hydroxydodecanoyl-[acyl-carrier protein] <=> trans-Dodec-2-enoyl-[acp] + H2O (R04965, EC 2.3.1.86). Catalysed by fatty acid synthase subunit beta, fungi type: PLICBS_001137.
Step 20: trans-Dodec-2-enoyl-[acp] => Dodecanoyl-[acyl-carrier protein]. Dodecanoyl-[acyl-carrier protein] + NADP+ <=> trans-Dodec-2-enoyl-[acp] + NADPH + H+ (R04725, EC 2.3.1.86, 1.3.1.-). Catalysed by fatty acid synthase subunit beta, fungi type: PLICBS_001137; mitochondrial enoyl-[acyl-carrier protein] reductase / trans-2-enoyl-CoA reductase: PLICBS_001554.
Step 21: Dodecanoyl-[acyl-carrier protein] + Malonyl-[acyl-carrier protein] => 3-Oxotetradecanoyl-[acp]. Dodecanoyl-[acyl-carrier protein] + Malonyl-[acyl-carrier protein] <=> 3-Oxotetradecanoyl-[acp] + CO2 + Acyl-carrier protein (R04726, EC 2.3.1.179, 2.3.1.86). Catalysed by fatty acid synthase subunit alpha, fungi type: PLICBS_001136; 3-oxoacyl-[acyl-carrier-protein] synthase II: PLICBS_003052.
Step 22: 3-Oxotetradecanoyl-[acp] => (3R)-3-Hydroxytetradecanoyl-[acyl-carrier protein]. (3R)-3-Hydroxytetradecanoyl-[acyl-carrier protein] + NADP+ <=> 3-Oxotetradecanoyl-[acp] + NADPH + H+ (R04566, EC 1.1.1.100, 2.3.1.86). Catalysed by 3-oxoacyl-[acyl-carrier protein] reductase: PLICBS_001770, PLICBS_003270, PLICBS_008704, PLICBS_009895, PLICBS_006711, PLICBS_000030; fatty acid synthase subunit alpha, fungi type: PLICBS_001136.
Step 23: (3R)-3-Hydroxytetradecanoyl-[acyl-carrier protein] => trans-Tetradec-2-enoyl-[acp]. (3R)-3-Hydroxytetradecanoyl-[acyl-carrier protein] <=> trans-Tetradec-2-enoyl-[acp] + H2O (R04568, EC 2.3.1.86). Catalysed by fatty acid synthase subunit beta, fungi type: PLICBS_001137.
Step 24: trans-Tetradec-2-enoyl-[acp] => Tetradecanoyl-[acp]. Tetradecanoyl-[acp] + NADP+ <=> trans-Tetradec-2-enoyl-[acp] + NADPH + H+ (R04967, EC 2.3.1.86, 1.3.1.-). Catalysed by fatty acid synthase subunit beta, fungi type: PLICBS_001137; mitochondrial enoyl-[acyl-carrier protein] reductase / trans-2-enoyl-CoA reductase: PLICBS_001554.
Step 25: Tetradecanoyl-[acp] + Malonyl-[acyl-carrier protein] => 3-Oxohexadecanoyl-[acp]. Tetradecanoyl-[acp] + Malonyl-[acyl-carrier protein] <=> 3-Oxohexadecanoyl-[acp] + CO2 + Acyl-carrier protein (R04968, EC 2.3.1.179, 2.3.1.86). Catalysed by fatty acid synthase subunit alpha, fungi type: PLICBS_001136; 3-oxoacyl-[acyl-carrier-protein] synthase II: PLICBS_003052.
Step 26: 3-Oxohexadecanoyl-[acp] => (3R)-3-Hydroxypalmitoyl-[acyl-carrier protein]. (3R)-3-Hydroxypalmitoyl-[acyl-carrier protein] + NADP+ <=> 3-Oxohexadecanoyl-[acp] + NADPH + H+ (R04543, EC 1.1.1.100, 2.3.1.86). Catalysed by 3-oxoacyl-[acyl-carrier protein] reductase: PLICBS_001770, PLICBS_003270, PLICBS_008704, PLICBS_009895, PLICBS_006711, PLICBS_000030; fatty acid synthase subunit alpha, fungi type: PLICBS_001136.
Step 27: (3R)-3-Hydroxypalmitoyl-[acyl-carrier protein] => trans-Hexadec-2-enoyl-[acp]. (3R)-3-Hydroxypalmitoyl-[acyl-carrier protein] <=> trans-Hexadec-2-enoyl-[acp] + H2O (R04544, EC 2.3.1.86). Catalysed by fatty acid synthase subunit beta, fungi type: PLICBS_001137.
Step 28: trans-Hexadec-2-enoyl-[acp] => Hexadecanoyl-[acp]. Hexadecanoyl-[acp] + NADP+ <=> trans-Hexadec-2-enoyl-[acp] + NADPH + H+ (R04970, EC 2.3.1.86, 1.3.1.-). Catalysed by fatty acid synthase subunit beta, fungi type: PLICBS_001137; mitochondrial enoyl-[acyl-carrier protein] reductase / trans-2-enoyl-CoA reductase: PLICBS_001554.

[beta-Oxidation (module M00087, complete in this genome)]
Step 1: Palmitoyl-CoA => trans-Hexadec-2-enoyl-CoA. Palmitoyl-CoA + FAD <=> trans-Hexadec-2-enoyl-CoA + FADH2 (R01279, EC 1.3.8.7). Catalysed by acyl-CoA dehydrogenase: PLICBS_005886 (28884662), PLICBS_009628 (28890293).
Step 2: trans-Hexadec-2-enoyl-CoA <=> (S)-3-Hydroxyhexadecanoyl-CoA. (S)-3-Hydroxyhexadecanoyl-CoA <=> trans-Hexadec-2-enoyl-CoA + H2O (R04738, EC 4.2.1.17). Catalysed by enoyl-CoA hydratase: PLICBS_000434 (28883619), PLICBS_002967 (28887732).
Step 3: (S)-3-Hydroxyhexadecanoyl-CoA <=> 3-Oxopalmitoyl-CoA. (S)-3-Hydroxyhexadecanoyl-CoA + NAD+ <=> 3-Oxopalmitoyl-CoA + NADH + H+ (R04737, EC 1.1.1.35). Catalysed by 3-hydroxyacyl-CoA dehydrogenase: PLICBS_003887 (28892963), PLICBS_000073 (90642492).
Step 4: 3-Oxopalmitoyl-CoA <=> Tetradecanoyl-CoA + Acetyl-CoA. Tetradecanoyl-CoA + Acetyl-CoA <=> CoA + 3-Oxopalmitoyl-CoA (R03991, EC 2.3.1.16). Catalysed by acetyl-CoA acyltransferase 1: PLICBS_005960 (28884747), PLICBS_007616 (28886120), PLICBS_010457 (28891475).
Step 5: Tetradecanoyl-CoA => trans-Tetradec-2-enoyl-CoA. Tetradecanoyl-CoA + FAD <=> trans-Tetradec-2-enoyl-CoA + FADH2 (R03990, EC 1.3.8.7). Catalysed by acyl-CoA dehydrogenase: PLICBS_005886, PLICBS_009628.
Step 6: trans-Tetradec-2-enoyl-CoA <=> (S)-3-Hydroxytetradecanoyl-CoA. (S)-3-Hydroxytetradecanoyl-CoA <=> trans-Tetradec-2-enoyl-CoA + H2O (R04740, EC 4.2.1.17). Catalysed by enoyl-CoA hydratase: PLICBS_000434, PLICBS_002967.
Step 7: (S)-3-Hydroxytetradecanoyl-CoA <=> 3-Oxotetradecanoyl-CoA. (S)-3-Hydroxytetradecanoyl-CoA + NAD+ <=> 3-Oxotetradecanoyl-CoA + NADH (R04739, EC 1.1.1.35). Catalysed by 3-hydroxyacyl-CoA dehydrogenase: PLICBS_003887, PLICBS_000073.
Step 8: 3-Oxotetradecanoyl-CoA <=> Lauroyl-CoA + Acetyl-CoA. Lauroyl-CoA + Acetyl-CoA <=> CoA + 3-Oxotetradecanoyl-CoA (R03858, EC 2.3.1.16). Catalysed by acetyl-CoA acyltransferase 1: PLICBS_005960, PLICBS_007616, PLICBS_010457.
Step 9: Lauroyl-CoA => 2-trans-Dodecenoyl-CoA. Lauroyl-CoA + FAD <=> 2-trans-Dodecenoyl-CoA + FADH2 (R03857, EC 1.3.8.7). Catalysed by acyl-CoA dehydrogenase: PLICBS_005886, PLICBS_009628.
Step 10: 2-trans-Dodecenoyl-CoA <=> (S)-3-Hydroxydodecanoyl-CoA. (S)-3-Hydroxydodecanoyl-CoA <=> 2-trans-Dodecenoyl-CoA + H2O (R04170, EC 4.2.1.17). Catalysed by enoyl-CoA hydratase: PLICBS_000434, PLICBS_002967.
Step 11: (S)-3-Hydroxydodecanoyl-CoA <=> 3-Oxododecanoyl-CoA. (S)-3-Hydroxydodecanoyl-CoA + NAD+ <=> 3-Oxododecanoyl-CoA + NADH + H+ (R04741, EC 1.1.1.35). Catalysed by 3-hydroxyacyl-CoA dehydrogenase: PLICBS_003887, PLICBS_000073.
Step 12: 3-Oxododecanoyl-CoA <=> Decanoyl-CoA + Acetyl-CoA. Decanoyl-CoA + Acetyl-CoA <=> CoA + 3-Oxododecanoyl-CoA (R04742, EC 2.3.1.16). Catalysed by acetyl-CoA acyltransferase 1: PLICBS_005960, PLICBS_007616, PLICBS_010457.
Step 13: Decanoyl-CoA => trans-Dec-2-enoyl-CoA. Decanoyl-CoA + FAD <=> trans-Dec-2-enoyl-CoA + FADH2 (R04754, EC 1.3.8.7). Catalysed by acyl-CoA dehydrogenase: PLICBS_005886, PLICBS_009628.
Step 14: trans-Dec-2-enoyl-CoA <=> (S)-Hydroxydecanoyl-CoA. (S)-Hydroxydecanoyl-CoA <=> trans-Dec-2-enoyl-CoA + H2O (R04744, EC 4.2.1.17). Catalysed by enoyl-CoA hydratase: PLICBS_000434, PLICBS_002967.
Step 15: (S)-Hydroxydecanoyl-CoA <=> 3-Oxodecanoyl-CoA. (S)-Hydroxydecanoyl-CoA + NAD+ <=> 3-Oxodecanoyl-CoA + NADH + H+ (R04743, EC 1.1.1.35). Catalysed by 3-hydroxyacyl-CoA dehydrogenase: PLICBS_003887, PLICBS_000073.
Step 16: 3-Oxodecanoyl-CoA <=> Octanoyl-CoA + Acetyl-CoA. Octanoyl-CoA + Acetyl-CoA <=> CoA + 3-Oxodecanoyl-CoA (R03778, EC 2.3.1.16). Catalysed by acetyl-CoA acyltransferase 1: PLICBS_005960, PLICBS_007616, PLICBS_010457.
Step 17: Octanoyl-CoA => trans-Oct-2-enoyl-CoA. Octanoyl-CoA + FAD <=> trans-Oct-2-enoyl-CoA + FADH2 (R03777, EC 1.3.8.7). Catalysed by acyl-CoA dehydrogenase: PLICBS_005886, PLICBS_009628.
Step 18: trans-Oct-2-enoyl-CoA <=> (S)-3-Hydroxyoctanoyl-CoA. (S)-3-Hydroxyoctanoyl-CoA <=> trans-Oct-2-enoyl-CoA + H2O (R04746, EC 4.2.1.17). Catalysed by enoyl-CoA hydratase: PLICBS_000434, PLICBS_002967.
Step 19: (S)-3-Hydroxyoctanoyl-CoA <=> 3-Oxooctanoyl-CoA. (S)-3-Hydroxyoctanoyl-CoA + NAD+ <=> 3-Oxooctanoyl-CoA + NADH + H+ (R04745, EC 1.1.1.35). Catalysed by 3-hydroxyacyl-CoA dehydrogenase: PLICBS_003887, PLICBS_000073.
Step 20: 3-Oxooctanoyl-CoA <=> Hexanoyl-CoA + Acetyl-CoA. Hexanoyl-CoA + Acetyl-CoA <=> CoA + 3-Oxooctanoyl-CoA (R04747, EC 2.3.1.16). Catalysed by acetyl-CoA acyltransferase 1: PLICBS_005960, PLICBS_007616, PLICBS_010457.
Step 21: Hexanoyl-CoA => trans-Hex-2-enoyl-CoA. Hexanoyl-CoA + FAD <=> trans-Hex-2-enoyl-CoA + FADH2 (R04751, EC 1.3.8.5, 1.3.8.7). Catalysed by acyl-CoA dehydrogenase: PLICBS_005886, PLICBS_009628; short-chain 2-methylacyl-CoA dehydrogenase: PLICBS_003834 (28888665).
Step 22: trans-Hex-2-enoyl-CoA <=> (S)-Hydroxyhexanoyl-CoA. (S)-Hydroxyhexanoyl-CoA <=> trans-Hex-2-enoyl-CoA + H2O (R04749, EC 4.2.1.17). Catalysed by enoyl-CoA hydratase: PLICBS_000434, PLICBS_002967.
Step 23: (S)-Hydroxyhexanoyl-CoA <=> 3-Oxohexanoyl-CoA. (S)-Hydroxyhexanoyl-CoA + NAD+ <=> 3-Oxohexanoyl-CoA + NADH + H+ (R04748, EC 1.1.1.35). Catalysed by 3-hydroxyacyl-CoA dehydrogenase: PLICBS_003887, PLICBS_000073.
Step 24: 3-Oxohexanoyl-CoA <=> Butanoyl-CoA + Acetyl-CoA. Acetyl-CoA + Butanoyl-CoA <=> CoA + 3-Oxohexanoyl-CoA (R01177, EC 2.3.1.16, 2.3.1.9). Catalysed by acetyl-CoA C-acetyltransferase: PLICBS_000864 (28883138), PLICBS_010077 (28892169); acetyl-CoA acyltransferase 1: PLICBS_005960, PLICBS_007616, PLICBS_010457.
Step 25: Butanoyl-CoA <=> Crotonoyl-CoA. Butanoyl-CoA + FAD <=> FADH2 + Crotonoyl-CoA (R01175, EC 1.3.8.7). Catalysed by acyl-CoA dehydrogenase: PLICBS_005886, PLICBS_009628; short-chain 2-methylacyl-CoA dehydrogenase: PLICBS_003834.
Step 26: Crotonoyl-CoA <=> (S)-3-Hydroxybutanoyl-CoA. (S)-3-Hydroxybutanoyl-CoA <=> Crotonoyl-CoA + H2O (R03026, EC 4.2.1.17). Catalysed by enoyl-CoA hydratase: PLICBS_000434, PLICBS_002967.
Step 27: (S)-3-Hydroxybutanoyl-CoA <=> Acetoacetyl-CoA. (S)-3-Hydroxybutanoyl-CoA + NAD+ <=> Acetoacetyl-CoA + NADH + H+ (R01975, EC 1.1.1.35). Catalysed by 3-hydroxyacyl-CoA dehydrogenase: PLICBS_003887, PLICBS_000073.
Step 28: Acetoacetyl-CoA <=> Acetyl-CoA. 2 Acetyl-CoA <=> CoA + Acetoacetyl-CoA (R00238, EC 2.3.1.16, 2.3.1.9). Catalysed by acetyl-CoA C-acetyltransferase: PLICBS_000864, PLICBS_010077; acetyl-CoA acyltransferase 1: PLICBS_005960, PLICBS_007616, PLICBS_010457.

[Fatty acid biosynthesis, initiation (module M00082, complete in this genome)]
Step 1: Acetyl-CoA => Malonyl-CoA. ATP + Acetyl-CoA + HCO3- <=> ADP + Orthophosphate + Malonyl-CoA (R00742, EC 6.4.1.2). Catalysed by acetyl-CoA carboxylase / biotin carboxylase 1: PLICBS_001741 (28882214).
Step 2: Malonyl-CoA => Malonyl-[acyl-carrier protein]. Malonyl-CoA + Acyl-carrier protein <=> CoA + Malonyl-[acyl-carrier protein] (R01626, EC 2.3.1.39, 2.3.1.86). Catalysed by [acyl-carrier-protein] S-malonyltransferase: PLICBS_004922 (28890740); fatty acid synthase subunit beta, fungi type: PLICBS_001137.
Step 3: From the substrate of step 1: Acetyl-CoA => Acetyl-[acyl-carrier protein]. Acetyl-CoA + Acyl-carrier protein <=> CoA + Acetyl-[acyl-carrier protein] (R01624, EC 2.3.1.86). Catalysed by fatty acid synthase subunit beta, fungi type: PLICBS_001137.
Step 4: Acetyl-[acyl-carrier protein] + Malonyl-[acyl-carrier protein] => Acetoacetyl-[acp]. Reaction R04355 (PLICBS_001136, PLICBS_003052), as in step 1 of module M00083.

[Fatty acid elongation in mitochondria (module M00085, partly present)]
Step 1: Acyl-CoA + Acetyl-CoA => 3-Oxoacyl-CoA. Reaction R00391. No gene is listed for this step.
Step 2: 3-Oxoacyl-CoA => (3S)-3-Hydroxyacyl-CoA. (3S)-3-Hydroxyacyl-CoA + NAD+ <=> 3-Oxoacyl-CoA + NADH + H+ (R01778, EC 1.1.1.35). Catalysed by 3-hydroxyacyl-CoA dehydrogenase: PLICBS_003887, PLICBS_000073.
Step 3: (3S)-3-Hydroxyacyl-CoA => trans-2,3-Dehydroacyl-CoA. (3S)-3-Hydroxyacyl-CoA <=> trans-2,3-Dehydroacyl-CoA + H2O (R02685, EC 4.2.1.17). Catalysed by enoyl-CoA hydratase: PLICBS_000434, PLICBS_002967.
Step 4: trans-2,3-Dehydroacyl-CoA => Acyl-CoA. Acyl-CoA + NADP+ <=> trans-2,3-Dehydroacyl-CoA + NADPH + H+ (R07162, EC 1.3.1.38). Catalysed by mitochondrial enoyl-[acyl-carrier protein] reductase / trans-2-enoyl-CoA reductase: PLICBS_001554.
Step 5: From the substrate of step 1: Butanoyl-CoA + Acetyl-CoA <=> 3-Oxohexanoyl-CoA. Reaction R01177 (PLICBS_000864, PLICBS_010077, PLICBS_005960, PLICBS_007616, PLICBS_010457), as in step 24 of module M00087.
Step 6: 3-Oxohexanoyl-CoA <=> (S)-Hydroxyhexanoyl-CoA. Reaction R04748 (PLICBS_003887, PLICBS_000073), as in step 23 of module M00087.
Step 7: (S)-Hydroxyhexanoyl-CoA <=> trans-Hex-2-enoyl-CoA. Reaction R04749 (PLICBS_000434, PLICBS_002967), as in step 22 of module M00087.
Step 8: trans-Hex-2-enoyl-CoA => Hexanoyl-CoA. trans-Hex-2-enoyl-CoA + NADPH + H+ <=> Hexanoyl-CoA + NADP+ (R06985, EC 1.3.1.38). Catalysed by mitochondrial enoyl-[acyl-carrier protein] reductase / trans-2-enoyl-CoA reductase: PLICBS_001554.
Step 9: Hexanoyl-CoA + Acetyl-CoA <=> 3-Oxooctanoyl-CoA. Reaction R04747 (PLICBS_005960, PLICBS_007616, PLICBS_010457), as in step 20 of module M00087.
Step 10: 3-Oxooctanoyl-CoA <=> (S)-3-Hydroxyoctanoyl-CoA. Reaction R04745 (PLICBS_003887, PLICBS_000073), as in step 19 of module M00087.
Step 11: (S)-3-Hydroxyoctanoyl-CoA <=> trans-Oct-2-enoyl-CoA. Reaction R04746 (PLICBS_000434, PLICBS_002967), as in step 18 of module M00087.
Step 12: trans-Oct-2-enoyl-CoA => Octanoyl-CoA. Octanoyl-CoA + NADP+ <=> trans-Oct-2-enoyl-CoA + NADPH + H+ (R03776, EC 1.3.1.38). Catalysed by mitochondrial enoyl-[acyl-carrier protein] reductase / trans-2-enoyl-CoA reductase: PLICBS_001554.
Step 13: Octanoyl-CoA + Acetyl-CoA <=> 3-Oxodecanoyl-CoA. Reaction R03778 (PLICBS_005960, PLICBS_007616, PLICBS_010457), as in step 16 of module M00087.
Step 14: 3-Oxodecanoyl-CoA <=> (S)-Hydroxydecanoyl-CoA. Reaction R04743 (PLICBS_003887, PLICBS_000073), as in step 15 of module M00087.
Step 15: (S)-Hydroxydecanoyl-CoA <=> trans-Dec-2-enoyl-CoA. Reaction R04744 (PLICBS_000434, PLICBS_002967), as in step 14 of module M00087.
Step 16: trans-Dec-2-enoyl-CoA => Decanoyl-CoA. Decanoyl-CoA + NADP+ <=> trans-Dec-2-enoyl-CoA + NADPH + H+ (R04753, EC 1.3.1.38). Catalysed by mitochondrial enoyl-[acyl-carrier protein] reductase / trans-2-enoyl-CoA reductase: PLICBS_001554.
Step 17: Decanoyl-CoA + Acetyl-CoA <=> 3-Oxododecanoyl-CoA. Reaction R04742 (PLICBS_005960, PLICBS_007616, PLICBS_010457), as in step 12 of module M00087.
Step 18: 3-Oxododecanoyl-CoA <=> (S)-3-Hydroxydodecanoyl-CoA. Reaction R04741 (PLICBS_003887, PLICBS_000073), as in step 11 of module M00087.
Step 19: (S)-3-Hydroxydodecanoyl-CoA <=> 2-trans-Dodecenoyl-CoA. Reaction R04170 (PLICBS_000434, PLICBS_002967), as in step 10 of module M00087.
Step 20: 2-trans-Dodecenoyl-CoA => Lauroyl-CoA. Lauroyl-CoA + NADP+ <=> 2-trans-Dodecenoyl-CoA + NADPH + H+ (R03856, EC 1.3.1.38). Catalysed by mitochondrial enoyl-[acyl-carrier protein] reductase / trans-2-enoyl-CoA reductase: PLICBS_001554.
Step 21: Lauroyl-CoA + Acetyl-CoA <=> 3-Oxotetradecanoyl-CoA. Reaction R03858 (PLICBS_005960, PLICBS_007616, PLICBS_010457), as in step 8 of module M00087.
Step 22: 3-Oxotetradecanoyl-CoA <=> (S)-3-Hydroxytetradecanoyl-CoA. Reaction R04739 (PLICBS_003887, PLICBS_000073), as in step 7 of module M00087.
Step 23: (S)-3-Hydroxytetradecanoyl-CoA <=> trans-Tetradec-2-enoyl-CoA. Reaction R04740 (PLICBS_000434, PLICBS_002967), as in step 6 of module M00087.
Step 24: trans-Tetradec-2-enoyl-CoA => Tetradecanoyl-CoA. Tetradecanoyl-CoA + NADP+ <=> trans-Tetradec-2-enoyl-CoA + NADPH + H+ (R03989, EC 1.3.1.38). Catalysed by mitochondrial enoyl-[acyl-carrier protein] reductase / trans-2-enoyl-CoA reductase: PLICBS_001554.
Step 25: Tetradecanoyl-CoA + Acetyl-CoA <=> 3-Oxopalmitoyl-CoA. Reaction R03991 (PLICBS_005960, PLICBS_007616, PLICBS_010457), as in step 4 of module M00087.
Step 26: 3-Oxopalmitoyl-CoA <=> (S)-3-Hydroxyhexadecanoyl-CoA. Reaction R04737 (PLICBS_003887, PLICBS_000073), as in step 3 of module M00087.
Step 27: (S)-3-Hydroxyhexadecanoyl-CoA <=> trans-Hexadec-2-enoyl-CoA. Reaction R04738 (PLICBS_000434, PLICBS_002967), as in step 2 of module M00087.
Step 28: trans-Hexadec-2-enoyl-CoA => Palmitoyl-CoA. Palmitoyl-CoA + NADP+ <=> trans-Hexadec-2-enoyl-CoA + NADPH + H+ (R01278, EC 1.3.1.38). Catalysed by mitochondrial enoyl-[acyl-carrier protein] reductase / trans-2-enoyl-CoA reductase: PLICBS_001554.

[Further reactions]
- (6Z,9Z,12Z,15Z,18Z,21Z)-3-Oxotetracosahexaenoyl-CoA => (4Z,7Z,10Z,13Z,16Z,19Z)-Docosahexaenoyl-CoA. (4Z,7Z,10Z,13Z,16Z,19Z)-Docosahexaenoyl-CoA + Acetyl-CoA <=> CoA + (6Z,9Z,12Z,15Z,18Z,21Z)-3-Oxotetracosahexaenoyl-CoA (R07937, EC 2.3.1.16, 2.3.1.176). Catalysed by acetyl-CoA acyltransferase 1: PLICBS_005960, PLICBS_007616, PLICBS_010457; sterol carrier protein 2: PLICBS_009278 (28888856).
- (6Z,9Z,12Z,15Z,18Z)-3-Oxotetracosapentaenoyl-CoA => (4Z,7Z,10Z,13Z,16Z)-Docosapentaenoyl-CoA. (4Z,7Z,10Z,13Z,16Z)-Docosapentaenoyl-CoA + Acetyl-CoA <=> CoA + (6Z,9Z,12Z,15Z,18Z)-3-Oxotetracosapentaenoyl-CoA (R07953, EC 2.3.1.16, 2.3.1.176). Catalysed by acetyl-CoA acyltransferase 1: PLICBS_005960, PLICBS_007616, PLICBS_010457; sterol carrier protein 2: PLICBS_009278.
- Hexadecanoic acid => Palmitoyl-CoA. ATP + Hexadecanoic acid + CoA <=> AMP + Palmitoyl-CoA + Diphosphate (R01280, EC 6.2.1.3). Catalysed by long-chain-fatty-acid---CoA ligase: PLICBS_008216 (28889339), PLICBS_010561 (28891355).
- Hexadecanoyl-[acp] => 3-Oxostearoyl-[acp]. Hexadecanoyl-[acp] + Malonyl-[acyl-carrier protein] <=> 3-Oxostearoyl-[acp] + Acyl-carrier protein + CO2 (R07762, EC 2.3.1.179, 2.3.1.199). Catalysed by 3-oxoacyl-[acyl-carrier-protein] synthase II: PLICBS_003052; fatty acid elongase 3: PLICBS_009412 (28890076).
- 3-Oxostearoyl-[acp] => (3R)-3-Hydroxyoctadecanoyl-[acyl-carrier protein]. 3-Oxostearoyl-[acp] + NADPH + H+ <=> (3R)-3-Hydroxyoctadecanoyl-[acyl-carrier protein] + NADP+ (R07763, EC 1.1.1.100). Catalysed by 3-oxoacyl-[acyl-carrier protein] reductase: PLICBS_001770, PLICBS_003270, PLICBS_008704, PLICBS_009895, PLICBS_006711, PLICBS_000030.
- Hexadecanoyl-[acp] => Palmitoyl-CoA. Hexadecanoyl-[acp] + CoA <=> Palmitoyl-CoA + Acyl-carrier protein (R10700, EC 2.3.1.86). Catalysed by fatty acid synthase subunit beta, fungi type: PLICBS_001137.
- Palmitoyl-CoA => Hexadecanoic acid. Palmitoyl-CoA + H2O <=> CoA + Hexadecanoic acid (R01274, EC 3.1.2.22). Catalysed by palmitoyl-protein thioesterase: PLICBS_000374 (28883684).
- Palmitoyl-CoA => 3-Oxostearoyl-CoA. Malonyl-CoA + Palmitoyl-CoA <=> 3-Oxostearoyl-CoA + CoA + CO2 (R07758, EC 2.3.1.199). Catalysed by fatty acid elongase 3: PLICBS_009412.
- 3-Oxostearoyl-CoA => 3-Hydroxyoctadecanoyl-CoA. 3-Oxostearoyl-CoA + NADPH + H+ <=> 3-Hydroxyoctadecanoyl-CoA + NADP+ (R07759, EC 1.1.1.330). Catalysed by 17beta-estradiol 17-dehydrogenase / very-long-chain 3-oxoacyl-CoA reductase: PLICBS_000446 (28883605), PLICBS_006616 (28892647).
- 3-Hydroxyoctadecanoyl-CoA => (2E)-Octadecenoyl-CoA. 3-Hydroxyoctadecanoyl-CoA <=> (2E)-Octadecenoyl-CoA + H2O (R07760, EC 4.2.1.134). Catalysed by very-long-chain (3R)-3-hydroxyacyl-CoA dehydratase: PLICBS_002974 (28887741).
- (2E)-Octadecenoyl-CoA => Stearoyl-CoA. (2E)-Octadecenoyl-CoA + NADPH + H+ <=> Stearoyl-CoA + NADP+ (R07761, EC 1.3.1.93). Catalysed by very-long-chain enoyl-CoA reductase: PLICBS_008303 (28889236).
- Links Stearoyl-CoA and Oleoyl-CoA. Stearoyl-CoA + 2 Ferrocytochrome b5 + Oxygen + 2 H+ <=> Oleoyl-CoA + 2 Ferricytochrome b5 + 2 H2O (R02222, EC 1.14.19.1). Catalysed by stearoyl-CoA desaturase (Delta-9 desaturase): PLICBS_003595 (28888400).
- Links Oleoyl-CoA and Linoleoyl-CoA. Oleoyl-CoA + 2 Ferrocytochrome b5 + Oxygen + 2 H+ <=> Linoleoyl-CoA + 2 Ferricytochrome b5 + 2 H2O (R11043, EC 1.14.19.6). Catalysed by omega-6 fatty acid desaturase / acyl-lipid omega-6 desaturase (Delta-12 desaturase): PLICBS_000183 (28892358).
- Linoleoyl-CoA => (9Z,12Z,15Z)-Octadecatrienoyl-CoA. Linoleoyl-CoA + 2 Ferrocytochrome b5 + Oxygen + 2 H+ <=> (9Z,12Z,15Z)-Octadecatrienoyl-CoA + 2 Ferricytochrome b5 + 2 H2O (R12205, EC 1.14.19.-). Catalysed by bifunctional Delta-12/omega-3 fatty acid desaturase: PLICBS_006409 (28892565).
- Malonate => Malonyl-CoA. ATP + Malonate + CoA <=> AMP + Diphosphate + Malonyl-CoA (R12300, EC 6.2.1.76, 6.2.1.-). Catalysed by malonyl-CoA/methylmalonyl-CoA synthetase: PLICBS_004219 (28892111).

[Modules complete in this genome]
- beta-Oxidation, acyl-CoA synthesis (M00086)
- Fatty acid elongation in endoplasmic reticulum (M00415)
- Fatty acid biosynthesis, initiation (M00082)
- Fatty acid biosynthesis, elongation (M00083)
- beta-Oxidation (M00087)
